One subsystem of Path2Models BMID000000140675, a genome-scale metabolic model of Bacillus anthracis str. Ames: 3 reactions and 5 genes.
The model assigns no subsystems; reactions are grouped by the KEGG pathway of their KEGG reaction, so a group may be only a fragment of its pathway. Arrows are two-way because the pipeline did not curate directions.

- CoA + acetoacetyl-CoA(4-) ⇌ 2 acetyl-CoA(4-) in the intracellular. Acetyl-CoA:acetyl-CoA C-acetyltransferase (EC 2.3.1.16, 2.3.1.9), encoded by BA_3687 or BA_4240 or BA_5589. KEGG R00238.
- acetoacetate + acetyl-CoA(4-) ⇌ (3S)-3-hydroxy-3-methylglutaryl-CoA(5-) in the intracellular. (S)-3-hydroxy-3-methylglutaryl-CoA acetoacetate-lyase (acetyl-CoA-forming) (EC 4.1.3.4), encoded by BA_2550. KEGG R01360.
- (R)-3-hydroxybutanoate + NAD(+) ⇌ H(+) + NADH(2-) + acetoacetate in the intracellular. (R)-3-Hydroxybutanoate:NAD+ oxidoreductase (EC 1.1.1.30), encoded by BA_4249. KEGG R01361.

Genes: BA_3687, BA_4240, BA_5589, BA_2550, BA_4249

Subsystem: Synthesis and degradation of ketone bodies